NausubeliERTm6 (maureencarey/paradigm): tRNA charging
Organism: an organism or community that the file does not name
20 reactions and 21 genes.
The model file names no subsystems; reactions are grouped by the subsystem or pathway that their identifiers have in BiGG, VMH, KEGG or MetaCyc, so a group may be only a fragment of its pathway.

1. Alanyl-tRNA synthetase, EC 6.1.1.7
   L-Alanine + ATP + TRNA(Ala) → L-Alanyl-tRNA(Ala) + AMP + Diphosphate  (cytosol)
   Genes: NESG_00285-t26_1-p1

2. Arginyl-tRNA synthetase, EC 6.1.1.19
   L-Arginine + ATP + TRNA(Arg) → AMP + L-Arginyl-tRNA(Arg) + Diphosphate  (cytosol)
   Genes: NESG_00802-t26_1-p1

3. Aspartyl-tRNA synthetase, EC 6.1.1.23, 6.1.1.12
   L-Aspartate + ATP + TRNA(Asp) → AMP + L-Aspartyl-tRNA(Asp) + Diphosphate  (cytosol)
   Genes: NESG_00139-t26_1-p1

4. Lysyl-tRNA synthetase, EC 6.1.1.6
   ATP + L-Lysine + TRNA(Lys) → AMP + L-Lysine-tRNA (Lys) + Diphosphate  (cytosol)
   Genes: NESG_00139-t26_1-p1 or NESG_01919-t26_1-p1

5. Valyl-tRNA synthetase, EC 6.1.1.9
   ATP + TRNA(Val) + L-Valine → AMP + Diphosphate + L-Valyl-tRNA(Val)  (cytosol)
   Genes: NESG_00879-t26_1-p1

6. Phenylalanyl-tRNA synthetase, EC 6.1.1.20
   ATP + L-Phenylalanine + TRNA(Phe) → AMP + L-Phenylalanyl-tRNA(Phe) + Diphosphate  (cytosol)
   Genes: (NESG_00690-t26_1-p1 and NESG_01519-t26_1-p1) or NESG_00690-t26_1-p1 or NESG_01519-t26_1-p1

7. Cysteinyl-tRNA synthetase, EC 6.1.1.15, 6.1.1.16
   ATP + L-Cysteine + TRNA(Cys) → AMP + L-Cysteinyl-tRNA(Cys) + Diphosphate  (cytosol)
   Genes: NESG_02439-t26_1-p1

8. Leucyl-tRNA synthetase, EC 6.1.1.4
   ATP + L-Leucine + TRNA(Leu) → AMP + L-Leucyl-tRNA(Leu) + Diphosphate  (cytosol)
   Genes: NESG_02377-t26_1-p1

9. Methionyl-tRNA synthetase, EC 6.1.1.10
   ATP + L-Methionine + TRNA(Met) → AMP + L-Methionyl-tRNA (Met) + Diphosphate  (cytosol)
   Genes: NESG_00647-t26_1-p1

10. Threonyl-tRNA synthetase, EC 6.1.1.3
   ATP + L-Threonine + TRNA(Thr) → AMP + Diphosphate + L-Threonyl-tRNA(Thr)  (cytosol)
   Genes: NESG_02089-t26_1-p1

11. Tryptophanyl-tRNA synthetase, EC 6.1.1.2
   ATP + TRNA(Trp) + L-Tryptophan → AMP + Diphosphate + L-Tryptophanyl-tRNA(Trp)  (cytosol)
   Genes: NESG_00742-t26_1-p1

12. Asparaginyl-tRNA synthetase, EC 6.1.1.22
   L-Asparagine + ATP + TRNA Asn C10H17O10PR2 → AMP + L-Asparaginyl-tRNA(Asn) + Diphosphate  (cytosol)
   Genes: NESG_00139-t26_1-p1 or NESG_00539-t26_1-p1

13. Glutaminyl-tRNA synthetase, EC 6.1.1.18
   ATP + L-Glutamine + TRNA(Gln) → AMP + L-Glutaminyl-tRNA(Gln) + Diphosphate  (cytosol)
   Genes: NESG_00201-t26_1-p1 or NESG_00700-t26_1-p1

14. Glycyl-tRNA synthetase, EC 6.1.1.14
   ATP + Glycine + TRNA(Gly) → AMP + Glycyl-tRNA(Gly) + Diphosphate  (cytosol)
   Genes: NESG_00022-t26_1-p1

15. Histidyl-tRNA synthetase, EC 6.1.1.21
   ATP + L-Histidine + TRNA(His) → AMP + L-Histidyl-tRNA(His) + Diphosphate  (cytosol)
   Genes: NESG_02074-t26_1-p1

16. Isoleucyl-tRNA synthetase, EC 6.1.1.5
   ATP + L-Isoleucine + TRNA(Ile) → AMP + L-Isoleucyl-tRNA(Ile) + Diphosphate  (cytosol)
   Genes: NESG_00611-t26_1-p1

17. Prolyl-tRNA synthetase, EC 6.1.1.15
   ATP + L-Proline + TRNA(Pro) → AMP + Diphosphate + L-Prolyl-tRNA(Pro)  (cytosol)
   Genes: NESG_00219-t26_1-p1

18. Seryl-tRNA synthetase, EC 6.1.1.11
   ATP + L-Serine + TRNA(Ser) → AMP + Diphosphate + L-Seryl-tRNA(Ser)  (cytosol)
   Genes: NESG_01762-t26_1-p1

19. Tyrosyl-tRNA synthetase, EC 6.1.1.1
   ATP + TRNA(Tyr) + L-Tyrosine → AMP + Diphosphate + L-Tyrosyl-tRNA(Tyr)  (cytosol)
   Genes: NESG_00168-t26_1-p1

20. Seryl-tRNA synthetase (selenocystein), EC 6.1.1.11
   ATP + L-Serine + TRNA(SeCys) → AMP + Diphosphate + L-Seryl-tRNA(Sec)  (cytosol)

Genes: NESG_00285-t26_1-p1, NESG_00802-t26_1-p1, NESG_00139-t26_1-p1, NESG_01919-t26_1-p1, NESG_00879-t26_1-p1, NESG_00690-t26_1-p1, NESG_01519-t26_1-p1, NESG_02439-t26_1-p1, NESG_02377-t26_1-p1, NESG_00647-t26_1-p1, NESG_02089-t26_1-p1, NESG_00742-t26_1-p1, NESG_00539-t26_1-p1, NESG_00201-t26_1-p1, NESG_00700-t26_1-p1, NESG_00022-t26_1-p1, NESG_02074-t26_1-p1, NESG_00611-t26_1-p1, NESG_00219-t26_1-p1, NESG_01762-t26_1-p1, NESG_00168-t26_1-p1